NAD biosynthesis from 2-amino-3-carboxymuconate semialdehyde in an organism or community that the file does not name
Subsystem of Andres (Talon-Jost/SynCom), a genome-scale metabolic model of an organism or community that the file does not name. It holds 4 reactions and 4 genes.

reaction | equation | compartment | EC | gene rule | PMID
ATP:nicotinamide-nucleotide adenylyltransferase | ATP + Nicotinamide ribonucleotide <=> PPi + NAD | cytosol | 2.7.7.18 | gnl_DSMZ_unitig_0_quiver_consensus_6218911_6218276 | -
Nicotinate-nucleotide:pyrophosphate phosphoribosyltransferase (carboxylating) | H+ + PRPP + Quinolinate => PPi + CO2 + Nicotinate ribonucleotide | cytosol | 2.4.2.19 | gnl_DSMZ_unitig_0_quiver_consensus_967155_966331 | -
ATP:nicotinamide-nucleotide adenylyltransferase | ATP + Nicotinate ribonucleotide <=> PPi + Deamido-NAD | cytosol | 2.7.7.18 | gnl_DSMZ_unitig_0_quiver_consensus_6218911_6218276 | -
deamido-NAD+:ammonia ligase (AMP-forming) | NH3 + ATP + Deamido-NAD => PPi + 2 H+ + NAD + AMP | cytosol | 6.3.1.5 | gnl_DSMZ_unitig_0_quiver_consensus_2491153_2491899 or gnl_DSMZ_unitig_0_quiver_consensus_686701_685877 | -